One subsystem of SRR9274875.asm1 (Gibbons-Lab/2021_microbiome_course_data), a genome-scale metabolic model of an organism or community that the file does not name: 14 reactions and 11 genes.
The model file names no subsystems; reactions are grouped by the subsystem or pathway that their identifiers have in BiGG, VMH, KEGG or MetaCyc, so a group may be only a fragment of its pathway.

reaction | equation | compartment | EC | gene rule | PMID
Allantoate amidinohydrolase  reversible | Allantoate + H2O <-> (-)-Ureidoglycolate + Urea | cytosol | 3.5.3.4 | - | -
Phosphoribosylpyrophosphate synthetase | ATP + Alpha-D-Ribose 5-phosphate <-> AMP + H+ + 5-Phospho-alpha-D-ribose 1-diphosphate | cytosol | 2.7.6.1 | k141_14_112 or k141_28_26 | -
ATP phosphoribosyltransferase | ATP + 5-Phospho-alpha-D-ribose 1-diphosphate -> Diphosphate + 1-(5-Phosphoribosyl)-ATP | cytosol | 2.4.2.17 | k141_35_17 | -
Phosphoribosyl-ATP pyrophosphatase | H2O + 1-(5-Phosphoribosyl)-ATP -> H+ + Diphosphate + 1-(5-Phosphoribosyl)-AMP | cytosol | 3.6.1.31 | k141_35_18 or k141_35_24 or k141_46_70 | -
Phosphoribosyl-AMP cyclohydrolase | H2O + 1-(5-Phosphoribosyl)-AMP -> 1-(5-Phosphoribosyl)-5-[(5-phosphoribosylamino)methylideneamino]imidazole-4-carboxamide | cytosol | 3.5.4.19 | k141_35_24 or k141_46_70 | -
1-(5-phosphoribosyl)-5-[(5-phosphoribosylamino)methylideneamino)imidazole-4-carboxamide isomerase | 1-(5-Phosphoribosyl)-5-[(5-phosphoribosylamino)methylideneamino]imidazole-4-carboxamide <-> 5-[(5-phospho-1-deoxyribulos-1-ylamino)methylideneamino]-1-(5-phosphoribosyl)imidazole-4-carboxamide | cytosol | 5.3.1.16 | k141_35_25 or k141_46_75 | -
Imidazole-glycerol-3-phosphate synthase | L-Glutamine + 5-[(5-phospho-1-deoxyribulos-1-ylamino)methylideneamino]-1-(5-phosphoribosyl)imidazole-4-carboxamide -> 5-Amino-1-(5-Phospho-D-ribosyl)imidazole-4-carboxamide + D-erythro-1-(Imidazol-4-yl)glycerol 3-phosphate + L-Glutamate + H+ | cytosol | 2.4.2.-, 4.1.3.- | k141_35_25 or (k141_35_25 and k141_46_74) | -
Imidazoleglycerol-phosphate dehydratase | D-erythro-1-(Imidazol-4-yl)glycerol 3-phosphate -> H2O + 3-(Imidazol-4-yl)-2-oxopropyl phosphate | cytosol | 4.2.1.19 | k141_46_72 | -
Histidinol-phosphate transaminase | L-Glutamate + 3-(Imidazol-4-yl)-2-oxopropyl phosphate -> 2-Oxoglutarate + L-Histidinol phosphate | cytosol | 2.6.1.9 | k141_46_71 | -
Histidinol-phosphatase | H2O + L-Histidinol phosphate -> L-Histidinol + Phosphate | cytosol | 3.1.3.15 | k141_46_72 | -
Histidinol dehydrogenase, cytosol | H2O + L-Histidinol + 2 NAD+ -> 3 H+ + L-Histidine + 2 NADH | cytosol | 1.1.1.23 | k141_46_70 | -
Histidinol dehydrogenase | H2O + L-Histidinol + 2 NAD+ -> 3 H+ + L-Histidine + 2 NADH | cytosol | 1.1.1.23 | k141_46_70 | -
Histidinol dehydrogenase step (Histidinal forming) | L-Histidinol + NAD+ <-> H+ + L-histidinal + NADH | cytosol | - | k141_46_70 | -
Histidinol dehydrogenase (histidine forming) | H2O + L-histidinal + NAD+ -> 2 H+ + L-Histidine + NADH | cytosol | - | k141_46_70 | -

Subsystem: Histidine metabolism